AGORA2 Helicobacter pylori GAM239Bi: Glycerophospholipid metabolism (part 2 of 2)
Organism: Helicobacter pylori GAM239Bi
148 reactions and 32 genes.
Reactions are grouped by the subsystem they have in other AGORA2 strains.

- CDP-1,2-dianteisopentadecanoylglycerol (12-methyl-tetradecanoyl, anteiso-C15) + Glycerol 3-phosphate → CMP + proton + Phosphatidylglycerophosphate (12-methyl-tetradecanoyl, anteiso-C15) in the cytoplasm. anteisopentadecanoyl-CDPdiacylglycerolsn-glycerol-3-phosphate 3-phosphatidyltransferase (EC 2.7.8.5), encoded by HMPREF1406_RS0102030 or WP_025454235.1. MetaNetX MNXR28720.
- Water + Phosphatidylglycerophosphate (12-methyl-tetradecanoyl, anteiso-C15) → Phosphatidylglycerol (12-methyl-tetradecanoyl, anteiso-C15) + hydrogenphosphate in the cytoplasm. anteisopentadecanoyl-Phosphatidylglycerophosphate phosphohydrolase (EC 3.1.3.27), encoded by HMPREF1406_RS09475 or WP_001943766.1. MetaNetX MNXR28726.
- CDP-1,2-dianteisopentadecanoylglycerol (12-methyl-tetradecanoyl, anteiso-C15) + L-serine → CMP + proton + Phosphatidylserine (12-methyl-tetradecanoyl, anteiso-C15) in the cytoplasm. anteisopentadecanoyl-CDPdiacylglycerol-serine O-phosphatidyltransferase (EC 2.7.8.8), encoded by WP_001943164.1 or HMPREF1406_RS05765. MetaNetX MNXR28687.
- proton + Phosphatidylserine (12-methyl-tetradecanoyl, anteiso-C15) → Carbon dioxide + Phosphatidylethanolamine (12-methyl-tetradecanoyl, anteiso-C15) in the cytoplasm. anteisopentadecanoyl-phosphatidylserine decarboxylase (EC 4.1.1.65), encoded by WP_001943485.1. MetaNetX MNXR28693.
- fa4coa,Anteiso-C15:0 CoA Anteisopentadecanoyl-CoA + Glycerol 3-phosphate + proton → 1-anteisopentadecanoyl-sn-glycerol 3-phosphate (12-methyl-tetradecanoyl, anteiso-C15) + Coenzyme A in the cytoplasm. anteisopentadecanoyl-glycerol-3-phosphate O-acyltransferase (EC 2.3.1.15), encoded by WP_001877123.1 or (HMPREF1406_RS09695 and HMPREF1406_RS05340). MetaNetX MNXR28666.
- 1-anteisoheptadecanoyl-sn-glycerol 3-phosphate (14-methyl-hexadecanoyl, anteiso-C17) + fa12coa,Anteiso-C17:0 CoA Anteisoheptadecanoyl-CoA → Coenzyme A + 1,2-dianteisoheptadecanoyl-sn-glycerol 3-phosphate (14-methyl-hexadecanoyl, anteiso-C17) in the cytoplasm. anteisoheptadecanoyl-1-acylglycerol-3-phosphate O-acyltransferase (EC 2.3.1.51), encoded by HMPREF1406_RS07735. MetaNetX MNXR28671.
- CTP + proton + 1,2-dianteisoheptadecanoyl-sn-glycerol 3-phosphate (14-methyl-hexadecanoyl, anteiso-C17) → CDP-1,2-dianteisoheptadecanoylglycerol (14-methyl-hexadecanoyl, anteiso-C17) + Diphosphate in the cytoplasm. anteisoheptadecanoyl-phosphatidate cytidylyltransferase (EC 2.7.7.41), encoded by WP_001924454.1 or HMPREF1406_RS05280. MetaNetX MNXR80502.
- CDP-1,2-dianteisoheptadecanoylglycerol (14-methyl-hexadecanoyl, anteiso-C17) + Glycerol 3-phosphate → CMP + proton + Phosphatidylglycerophosphate (14-methyl-hexadecanoyl, anteiso-C17) in the cytoplasm. anteisoheptadecanoyl-CDPdiacylglycerolsn-glycerol-3-phosphate 3-phosphatidyltransferase (EC 2.7.8.5), encoded by WP_025454235.1 or HMPREF1406_RS0102030. MetaNetX MNXR28717.
- Water + Phosphatidylglycerophosphate (14-methyl-hexadecanoyl, anteiso-C17) → Phosphatidylglycerol (14-methyl-hexadecanoyl, anteiso-C17) + hydrogenphosphate in the cytoplasm. anteisoheptadecanoyl-Phosphatidylglycerophosphate phosphohydrolase (EC 3.1.3.27), encoded by WP_001943766.1 or HMPREF1406_RS09475. MetaNetX MNXR28723.
- CDP-1,2-dianteisoheptadecanoylglycerol (14-methyl-hexadecanoyl, anteiso-C17) + L-serine → CMP + proton + Phosphatidylserine (14-methyl-hexadecanoyl, anteiso-C17) in the cytoplasm. anteisoheptadecanoyl-CDPdiacylglycerol-serine O-phosphatidyltransferase (EC 2.7.8.8), encoded by HMPREF1406_RS05765 or WP_001943164.1. MetaNetX MNXR28684.
- proton + Phosphatidylserine (14-methyl-hexadecanoyl, anteiso-C17) → Carbon dioxide + Phosphatidylethanolamine (14-methyl-hexadecanoyl, anteiso-C17) in the cytoplasm. anteisoheptadecanoyl-phosphatidylserine decarboxylase (EC 4.1.1.65), encoded by WP_001943485.1. MetaNetX MNXR28690.
- fa12coa,Anteiso-C17:0 CoA Anteisoheptadecanoyl-CoA + Glycerol 3-phosphate → 1-anteisoheptadecanoyl-sn-glycerol 3-phosphate (14-methyl-hexadecanoyl, anteiso-C17) + Coenzyme A in the cytoplasm. anteisoheptadecanoyl-glycerol-3-phosphate O-acyltransferase (EC 2.3.1.15), encoded by WP_001877123.1 or (HMPREF1406_RS05340 and HMPREF1406_RS09695). MetaNetX MNXR28663.
- N-Acyl-L-amino acid + Water ⇌ R total + proton + L-2-Amino acid in the cytoplasm. N-Acyl-L-amino-acid amidohydrolase, encoded by WP_001943083.1.
- ATP + Coenzyme A + Pimelate → AMP + Pimeloyl-CoA + Diphosphate in the cytoplasm. 6-carboxyhexanoate-CoA ligase (EC 6.2.1.14), no gene assigned. MetaNetX MNXR1141.
- Choline + Nicotinamide adenine dinucleotide phosphate ⇌ betaine aldehyde + proton + Nicotinamide adenine dinucleotide phosphate - reduced in the cytoplasm. Choline dehydrogenase (NADP), encoded by HMPREF1406_RS07835 or HMPREF1406_RS05215 or WP_025454229.1.
- 1,2-Diacyl-sn-glycerol (didodecanoyl, n-C12:0) + ATP → ADP + proton + 1,2-didodecanoyl-sn-glycerol 3-phosphate in the cytoplasm. diacylglycerol kinase (n-C12:0) (EC 2.7.1.107), encoded by WP_001943225.1 or HMPREF1406_RS06125. MetaNetX MNXR94179.
- CTP + proton + 1,2-didodecanoyl-sn-glycerol 3-phosphate → CDP-1,2-didodecanoylglycerol + Diphosphate in the cytoplasm. CDP-diacylglycerol synthetase (n-C12:0) (EC 2.7.7.41), encoded by HMPREF1406_RS05280 or WP_001924454.1. MetaNetX MNXR68647.
- CDP-1,2-didodecanoylglycerol + Water → CMP + 2 proton + 1,2-didodecanoyl-sn-glycerol 3-phosphate in the cytoplasm. CDP-Diacylglycerol pyrophostatase (n-C12:0) (EC 3.6.1.26), encoded by HMPREF1406_RS09155. MetaNetX MNXR68488.
- CDP-1,2-didodecanoylglycerol + Glycerol 3-phosphate → CMP + proton + Phosphatidylglycerophosphate (didodecanoyl, n-C12:0) in the cytoplasm. Phosphatidylglycerol synthase (n-C12:0) (EC 2.7.8.5), encoded by HMPREF1406_RS0102030 or WP_025454235.1. MetaNetX MNXR69692.
- Water + Phosphatidylglycerophosphate (didodecanoyl, n-C12:0) → Phosphatidylglycerol (didodecanoyl, n-C12:0) + hydrogenphosphate in the cytoplasm. phosphatidylglycerol phosphate phosphatase (n-C14:0) (EC 3.1.3.27), encoded by HMPREF1406_RS09475 or WP_001943766.1. MetaNetX MNXR69680.
- CDP-1,2-didodecanoylglycerol + L-serine → CMP + proton + phosphatidylserine (didodecanoyl, n-C12:0) in the cytoplasm. Phosphatidylserine syntase (n-C12:0) (EC 2.7.8.8), encoded by HMPREF1406_RS05765 or WP_001943164.1. MetaNetX MNXR69812.
- proton + phosphatidylserine (didodecanoyl, n-C12:0) → Carbon dioxide + phosphatidylethanolamine (didodecanoyl, n-C12:0) in the cytoplasm. Phosphatidylserine decarboxylase (n-C12:0) (EC 4.1.1.65), encoded by WP_001943485.1. MetaNetX MNXR84034.
- 1,2-Diacyl-sn-glycerol (ditetradecanoyl, n-C14:0) + ATP → ADP + proton + 1,2-ditetradecanoyl-sn-glycerol 3-phosphate in the cytoplasm. diacylglycerol kinase (n-C14:0) (EC 2.7.1.107), encoded by HMPREF1406_RS06125 or WP_001943225.1. MetaNetX MNXR94180.
- 1,2-Diacyl-sn-glycerol (ditetradec-7-enoyl, n-C14:1) + ATP → ADP + proton + 1,2-ditetradec-7-enoyl-sn-glycerol 3-phosphate in the cytoplasm. diacylglycerol kinase (n-C14:1) (EC 2.7.1.107), encoded by HMPREF1406_RS06125 or WP_001943225.1. MetaNetX MNXR94181.
- CTP + proton + 1,2-ditetradec-7-enoyl-sn-glycerol 3-phosphate → CDP-1,2-ditetradec-7-enoylglycerol + Diphosphate in the cytoplasm. CDP-diacylglycerol synthetase (n-C14:1) (EC 2.7.7.41), encoded by WP_001924454.1 or HMPREF1406_RS05280. MetaNetX MNXR68649.
- CDP-1,2-ditetradec-7-enoylglycerol + Water → CMP + 2 proton + 1,2-ditetradec-7-enoyl-sn-glycerol 3-phosphate in the cytoplasm. CDP-Diacylglycerol pyrophostatase (n-C14:1) (EC 3.6.1.26), encoded by HMPREF1406_RS09155. MetaNetX MNXR68490.
- CDP-1,2-ditetradec-7-enoylglycerol + Glycerol 3-phosphate → CMP + proton + Phosphatidylglycerophosphate (ditetradec-7-enoyl, n-C14:1) in the cytoplasm. Phosphatidylglycerol synthase (n-C14:1) (EC 2.7.8.5), encoded by WP_025454235.1 or HMPREF1406_RS0102030. MetaNetX MNXR69694.
- Water + Phosphatidylglycerophosphate (ditetradec-7-enoyl, n-C14:1) → Phosphatidylglycerol (ditetradec-7-enoyl, n-C14:1) + hydrogenphosphate in the cytoplasm. phosphatidylglycerol phosphate phosphatase (n-C14:1) (EC 3.1.3.27), encoded by HMPREF1406_RS09475 or WP_001943766.1. MetaNetX MNXR94244.
- CDP-1,2-ditetradec-7-enoylglycerol + L-serine → CMP + proton + phosphatidylserine (ditetradec-7-enoyl, n-C14:1) in the cytoplasm. Phosphatidylserine syntase (n-C14:1) (EC 2.7.8.8), encoded by WP_001943164.1 or HMPREF1406_RS05765. MetaNetX MNXR69814.
- proton + phosphatidylserine (ditetradec-7-enoyl, n-C14:1) → Carbon dioxide + phosphatidylethanolamine (ditetradec-7-enoyl, n-C14:1) in the cytoplasm. Phosphatidylserine decarboxylase (n-C14:1) (EC 4.1.1.65), encoded by WP_001943485.1. MetaNetX MNXR94266.
- 1,2-Diacyl-sn-glycerol (dihexadecanoyl, n-C16:0) + ATP → ADP + proton + 1,2-dihexadecanoyl-sn-glycerol 3-phosphate in the cytoplasm. diacylglycerol kinase (n-C16:0) (EC 2.7.1.107), encoded by HMPREF1406_RS06125 or WP_001943225.1. MetaNetX MNXR82117.
- 1,2-Diacyl-sn-glycerol (dihexadec-9-enoyl, n-C16:1) + ATP → ADP + proton + 1,2-dihexadec-9-enoyl-sn-glycerol 3-phosphate in the cytoplasm. diacylglycerol kinase (n-C16:1) (EC 2.7.1.107), encoded by HMPREF1406_RS06125 or WP_001943225.1. MetaNetX MNXR94182.
- CTP + proton + 1,2-dihexadec-9-enoyl-sn-glycerol 3-phosphate → CDP-1,2-dihexadec-9-enoylglycerol + Diphosphate in the cytoplasm. CDP-diacylglycerol synthetase (n-C16:1) (EC 2.7.7.41), encoded by WP_001924454.1 or HMPREF1406_RS05280. MetaNetX MNXR68652.
- CDP-1,2-dihexadec-9-enoylglycerol + Water → CMP + 2 proton + 1,2-dihexadec-9-enoyl-sn-glycerol 3-phosphate in the cytoplasm. CDP-Diacylglycerol pyrophostatase (n-C16:1) (EC 3.6.1.26), encoded by HMPREF1406_RS09155. MetaNetX MNXR68493.
- CDP-1,2-dihexadec-9-enoylglycerol + Glycerol 3-phosphate → CMP + proton + Phosphatidylglycerophosphate (dihexadec-9-enoyl, n-C16:1) in the cytoplasm. Phosphatidylglycerol synthase (n-C16:1) (EC 2.7.8.5), encoded by HMPREF1406_RS0102030 or WP_025454235.1. MetaNetX MNXR69697.
- Water + Phosphatidylglycerophosphate (dihexadec-9-enoyl, n-C16:1) → Phosphatidylglycerol (dihexadec-9-enoyl, n-C16:1) + hydrogenphosphate in the cytoplasm. phosphatidylglycerol phosphate phosphatase (n-C16:1) (EC 3.1.3.27), encoded by HMPREF1406_RS09475 or WP_001943766.1. MetaNetX MNXR69685.
- CDP-1,2-dihexadec-9-enoylglycerol + L-serine → CMP + proton + phosphatidylserine (dihexadec-9-enoyl, n-C16:1) in the cytoplasm. Phosphatidylserine syntase (n-C16:1) (EC 2.7.8.8), encoded by WP_001943164.1 or HMPREF1406_RS05765. MetaNetX MNXR69816.
- proton + phosphatidylserine (dihexadec-9-enoyl, n-C16:1) → Carbon dioxide + phosphatidylethanolamine (dihexadec-9enoyl, n-C16:1) in the cytoplasm. Phosphatidylserine decarboxylase (n-C16:1) (EC 4.1.1.65), encoded by WP_001943485.1. MetaNetX MNXR84036.
- 1,2-Diacyl-sn-glycerol (dioctadecanoyl, n-C18:0) + ATP → ADP + proton + 1,2-dioctadecanoyl-sn-glycerol 3-phosphate in the cytoplasm. diacylglycerol kinase (n-C18:0) (EC 2.7.1.107), encoded by HMPREF1406_RS06125 or WP_001943225.1. MetaNetX MNXR94183.
- 1,2-Diacyl-sn-glycerol (dioctadec-11-enoyl, n-C18:1) + ATP → ADP + proton + 1,2-dioctadec-11-enoyl-sn-glycerol 3-phosphate in the cytoplasm. diacylglycerol kinase (n-C18:1) (EC 2.7.1.107), encoded by WP_001943225.1 or HMPREF1406_RS06125. MetaNetX MNXR94184.
- CTP + proton + 1,2-dioctadec-11-enoyl-sn-glycerol 3-phosphate → CDP-1,2-dioctadec-11-enoylglycerol + Diphosphate in the cytoplasm. CDP-diacylglycerol synthetase (n-C18:1) (EC 2.7.7.41), encoded by WP_001924454.1 or HMPREF1406_RS05280. MetaNetX MNXR68654.
- CDP-1,2-dioctadec-11-enoylglycerol + Water → CMP + 2 proton + 1,2-dioctadec-11-enoyl-sn-glycerol 3-phosphate in the cytoplasm. CDP-Diacylglycerol pyrophostatase (n-C18:1) (EC 3.6.1.26), encoded by HMPREF1406_RS09155. MetaNetX MNXR68495.
- CDP-1,2-dioctadec-11-enoylglycerol + Glycerol 3-phosphate → CMP + proton + Phosphatidylglycerophosphate (dioctadec-11-enoyl, n-C18:1) in the cytoplasm. Phosphatidylglycerol synthase (n-C18:1) (EC 2.7.8.5), encoded by HMPREF1406_RS0102030 or WP_025454235.1. MetaNetX MNXR69699.
- Water + Phosphatidylglycerophosphate (dioctadec-11-enoyl, n-C18:1) → Phosphatidylglycerol (dioctadec-11-enoyl, n-C18:1) + hydrogenphosphate in the cytoplasm. phosphatidylglycerol phosphate phosphatase (n-C18:1) (EC 3.1.3.27), encoded by HMPREF1406_RS09475 or WP_001943766.1. MetaNetX MNXR69687.
- CDP-1,2-dioctadec-11-enoylglycerol + L-serine → CMP + proton + phosphatidylserine (dioctadec-11-enoyl, n-C18:1) in the cytoplasm. Phosphatidylserine syntase (n-C18:1) (EC 2.7.8.8), encoded by HMPREF1406_RS05765 or WP_001943164.1. MetaNetX MNXR69818.
- proton + phosphatidylserine (dioctadec-11-enoyl, n-C18:1) → Carbon dioxide + phosphatidylethanolamine (dioctadec-11-enoyl, n-C18:1) in the cytoplasm. Phosphatidylserine decarboxylase (n-C18:1) (EC 4.1.1.65), encoded by WP_001943485.1. MetaNetX MNXR69807.
- (2-Aminoethyl)phosphonate + CTP + proton → CMP-2-aminoethylphosphonate + Diphosphate in the cytoplasm. Ethanolamine-Phosphate Cytidylyltransferase (EC 2.7.7.14), encoded by HMPREF1406_RS08760.
- Dodecanoyl-ACP (n-C12:0ACP) + Glycerol 3-phosphate → 1-acyl-sn-glycerol 3-phosphate(2-) + acyl carrier protein in the cytoplasm. glycerol-3-phosphate acyltransferase (C12:0) (EC 2.3.1.15), encoded by WP_001877123.1 or (HMPREF1406_RS09695 and HMPREF1406_RS05340). MetaNetX MNXR55513.
- 1-acyl-sn-glycerol 3-phosphate(2-) + Dodecanoyl-ACP (n-C12:0ACP) → acyl carrier protein + 1,2-didodecanoyl-sn-glycerol 3-phosphate in the cytoplasm. 1-tetradecanoyl-sn-glycerol 3-phosphate O-acyltransferase (n-C12:0) (EC 2.3.1.51), encoded by HMPREF1406_RS07735. MetaNetX MNXR68311.
- Glycerol 3-phosphate + Myristoyl-ACP (n-C14:0ACP) → 1-tetradecanoyl-sn-glycerol 3-phosphate + acyl carrier protein in the cytoplasm. glycerol-3-phosphate acyltransferase (C14:0) (EC 2.3.1.15), encoded by WP_001877123.1 or (HMPREF1406_RS09695 and HMPREF1406_RS05340). MetaNetX MNXR69065.
- 1-tetradecanoyl-sn-glycerol 3-phosphate + Myristoyl-ACP (n-C14:0ACP) → acyl carrier protein + 1,2-ditetradecanoyl-sn-glycerol 3-phosphate in the cytoplasm. 1-tetradecanoyl-sn-glycerol 3-phosphate O-acyltransferase (n-C14:0) (EC 2.3.1.51), encoded by HMPREF1406_RS07735. MetaNetX MNXR81582.
- Glycerol 3-phosphate + cis-tetradec-7-enoyl-[acyl-carrier protein] (n-C14:1) → 1-tetradec-7-enoyl-sn-glycerol 3-phosphate + acyl carrier protein in the cytoplasm. glycerol-3-phosphate acyltransferase (C14:1) (EC 2.3.1.15), encoded by WP_001877123.1 or (HMPREF1406_RS05340 and HMPREF1406_RS09695). MetaNetX MNXR69066.
- 1-tetradec-7-enoyl-sn-glycerol 3-phosphate + cis-tetradec-7-enoyl-[acyl-carrier protein] (n-C14:1) → acyl carrier protein + 1,2-ditetradec-7-enoyl-sn-glycerol 3-phosphate in the cytoplasm. 1-tetradec-7-enoyl-sn-glycerol 3-phosphate O-acyltransferase (n-C14:1) (EC 2.3.1.51), encoded by HMPREF1406_RS07735. MetaNetX MNXR68313.
- Glycerol 3-phosphate + Palmitoyl-ACP (n-C16:0ACP) → 1-hexadecanoyl-sn-glycerol 3-phosphate + acyl carrier protein in the cytoplasm. glycerol-3-phosphate acyltransferase (C16:0) (EC 2.3.1.15), encoded by WP_001877123.1 or (HMPREF1406_RS09695 and HMPREF1406_RS05340). MetaNetX MNXR69067.
- 1-hexadecanoyl-sn-glycerol 3-phosphate + Palmitoyl-ACP (n-C16:0ACP) → acyl carrier protein + 1,2-dihexadecanoyl-sn-glycerol 3-phosphate in the cytoplasm. 1-hexadecanoyl-sn-glycerol 3-phosphate O-acyltransferase (n-C16:0) (EC 2.3.1.51), encoded by HMPREF1406_RS07735. MetaNetX MNXR81583.
- Glycerol 3-phosphate + cis-hexadec-9-enoyl-[acyl-carrier protein] (n-C16:1) → 1-hexadec-9-enoyl-sn-glycerol 3-phosphate + acyl carrier protein in the cytoplasm. glycerol-3-phosphate acyltransferase (C16:1) (EC 2.3.1.15), encoded by WP_001877123.1 or (HMPREF1406_RS05340 and HMPREF1406_RS09695). MetaNetX MNXR82925.
- 1-hexadec-9-enoyl-sn-glycerol 3-phosphate + cis-hexadec-9-enoyl-[acyl-carrier protein] (n-C16:1) → acyl carrier protein + 1,2-dihexadec-9-enoyl-sn-glycerol 3-phosphate in the cytoplasm. 1-hexadec-7-enoyl-sn-glycerol 3-phosphate O-acyltransferase (n-C16:1) (EC 2.3.1.51), encoded by HMPREF1406_RS07735. MetaNetX MNXR81585.
- Glycerol 3-phosphate + Octadecanoyl-ACP (n-C18:0ACP) → 1-octadecanoyl-sn-glycerol 3-phosphate + acyl carrier protein in the cytoplasm. glycerol-3-phosphate acyltransferase (C18:0) (EC 2.3.1.15), encoded by WP_001877123.1 or (HMPREF1406_RS09695 and HMPREF1406_RS05340). MetaNetX MNXR82926.
- 1-octadecanoyl-sn-glycerol 3-phosphate + Octadecanoyl-ACP (n-C18:0ACP) → acyl carrier protein + 1,2-dioctadecanoyl-sn-glycerol 3-phosphate in the cytoplasm. 1-octadecanoyl-sn-glycerol 3-phosphate O-acyltransferase (n-C18:0) (EC 2.3.1.51), encoded by HMPREF1406_RS07735. MetaNetX MNXR81586.
- Glycerol 3-phosphate + cis-octadec-11-enoyl-[acyl-carrier protein] (n-C18:1) → 1-octadec-11-enoyl-sn-glycerol 3-phosphate + acyl carrier protein in the cytoplasm. glycerol-3-phosphate acyltransferase (C18:1) (EC 2.3.1.15), encoded by WP_001877123.1 or (HMPREF1406_RS09695 and HMPREF1406_RS05340). MetaNetX MNXR82928.
- 1-octadec-11-enoyl-sn-glycerol 3-phosphate + cis-octadec-11-enoyl-[acyl-carrier protein] (n-C18:1) → acyl carrier protein + 1,2-dioctadec-11-enoyl-sn-glycerol 3-phosphate in the cytoplasm. 1-octadec-7-enoyl-sn-glycerol 3-phosphate O-acyltransferase (n-C18:1) (EC 2.3.1.51), encoded by HMPREF1406_RS07735. MetaNetX MNXR81588.
- Glycerol 3-phosphate + Nicotinamide adenine dinucleotide ⇌ Dihydroxyacetone phosphate + proton + Nicotinamide adenine dinucleotide - reduced in the cytoplasm. Glycerol-3-Phosphate Dehydrogenase (NAD) (EC 1.1.1.94), encoded by HMPREF1406_RS04985 or HMPREF1406_RS04985. MetaNetX MNXR2438.
- Glycerol 3-phosphate + Nicotinamide adenine dinucleotide phosphate → Dihydroxyacetone phosphate + proton + Nicotinamide adenine dinucleotide phosphate - reduced in the cytoplasm. glycerol-3-phosphate dehydrogenase (NADP) (EC 1.1.1.94), encoded by HMPREF1406_RS04985 or HMPREF1406_RS04985. Rhea 11099; KEGG R00844; MetaNetX MNXR99877.
- cholesterol + Phosphatidylcholine → lysophosphatidylcholine + cholesterol ester in the cytoplasm. Phosphatidylcholine:Sterol O-Acyltransferase (EC 2.3.1.43), encoded by HMPREF1406_RS03575. Rhea 21207; KEGG R02114.
- 2-Acyl-Sn-Glycero-3-Phosphocholine ⇌ lysophosphatidylcholine in the cytoplasm. Lysolecithin 2,3-acylmutase, encoded by HMPREF1406_RS02890 or HMPREF1406_RS07045 or WP_001943384.1.
- 1,2-Dianteisoheptadecanoyl-sn-glycerol + ATP → ADP + proton + 1,2-dianteisoheptadecanoyl-sn-glycerol 3-phosphate (14-methyl-hexadecanoyl, anteiso-C17) in the cytoplasm. anteisoheptadecanoyl-Diacylglycerol kinase (EC 2.7.1.107), encoded by HMPREF1406_RS06125 or WP_001943225.1. MetaNetX MNXR28711.
- 1,2-Dianteisopentadecanoyl-sn-glycerol + ATP → ADP + proton + 1,2-dianteisopentadecanoyl-sn-glycerol 3-phosphate (12-methyl-tetradecanoyl, anteiso-C15) in the cytoplasm. anteisopentadecanoyl-Diacylglycerol kinase (EC 2.7.1.107), encoded by HMPREF1406_RS06125 or WP_001943225.1. MetaNetX MNXR28714.
- 1,2-Diisoheptadecanoyl-sn-glycerol + ATP → ADP + proton + 1,2-diisoheptadecanoyl-sn-glycerol 3-phosphate (15-methyl-hexadecanoyl, iso-C17) in the cytoplasm. isoheptadecanoyl-Diacylglycerol kinase (EC 2.7.1.107), encoded by HMPREF1406_RS06125 or WP_001943225.1. MetaNetX MNXR28710.
- 1,2-Diisohexadecanoyl-sn-glycerol + ATP → ADP + proton + 1,2-diisohexadecanoyl-sn-glycerol 3-phosphate (14-methyl-pentadecanoyl, iso-C16) in the cytoplasm. isohexadecanoyl-Diacylglycerol kinase (EC 2.7.1.107), encoded by WP_001943225.1 or HMPREF1406_RS06125. MetaNetX MNXR28715.
- 1,2-Diisopentadecanoyl-sn-glycerol + ATP → ADP + proton + 1,2-diisopentadecanoyl-sn-glycerol 3-phosphate (13-methyl-tetradecanoyl, iso-C15) in the cytoplasm. isopentadecanoyl-Diacylglycerol kinase (EC 2.7.1.107), encoded by WP_001943225.1 or HMPREF1406_RS06125. MetaNetX MNXR28713.
- 1,2-Diisotetradecanoyl-sn-glycerol + ATP → ADP + proton + 1,2-diisotetradecanoyl-sn-glycerol 3-phosphate (12-methyl-tridecanoyl, iso-C14) in the cytoplasm. isotetradecanoyl-Diacylglycerol kinase (EC 2.7.1.107), encoded by WP_001943225.1 or HMPREF1406_RS06125. MetaNetX MNXR28712.
- N-methylethanolaminium phosphate(1-) + CTP + proton ⇌ CDP-N-methylethanolamine + Diphosphate in the cytoplasm. CTP:N-methylethanolamine-phosphate cytidylyltransferase, encoded by HMPREF1406_RS05505.
- CTP + O-phosphonatoethanaminium(1-) + proton → CDP-ethanolamine(1-) + Diphosphate in the cytoplasm. Phosphoethanolamine Cytidyltransferase (EC 2.7.7.14), encoded by HMPREF1406_RS08760. Rhea 24595; KEGG R02038; MetaNetX MNXR102498.
- 1-alkyl 2-acylglycerol + CDP-ethanolamine(1-) + proton → 1-alkyl 2-acylglycerol 3-phosphoethanolamine + CMP + Water in the cytoplasm. Alkyl Acylglycerol Phosphoethanolamine Transferase, encoded by HMPREF1406_RS03930 or WP_001942864.1.